One subsystem of L_acidophilus_La_14 (BioSystemsUM/lab_models), a genome-scale metabolic model of an organism or community that the file does not name: 3 reactions and 4 genes.
The model file names no subsystems; reactions are grouped by the subsystem or pathway that their identifiers have in BiGG, VMH, KEGG or MetaCyc, so a group may be only a fragment of its pathway.

1. Threonine ammonia-lyase (serine), EC 4.3.1.15, 4.3.1.17, 4.3.1.19
   L-Serine -> Ammonium + Pyruvate  (cytoplasm)
   Genes: LA14_1394 or LA14_1395

2. Threonine synthase, EC 4.2.3.1
   H2O + O-Phospho-L-homoserine -> Phosphate + L-Threonine  (cytoplasm)
   Genes: LA14_1220

3. Threonine aldolase, EC 4.1.2.48, 4.1.2.5
   L-Threonine <-> Acetaldehyde + Glycine  (cytoplasm)
   Genes: LA14_0254

Genes: LA14_0254, LA14_1394, LA14_1395, LA14_1220

Subsystem: Glycine, serine and threonine metabolism